One subsystem of 24_shewanella_putrefaciens_gca_900457045 (hariszaf/metabolic_toy_model), a genome-scale metabolic model of an organism or community that the file does not name: 5 reactions and 4 genes.
The model file names no subsystems; reactions are grouped by the subsystem or pathway that their identifiers have in BiGG, VMH, KEGG or MetaCyc, so a group may be only a fragment of its pathway.

1. 1,4-dihydroxy-2-naphthoate octaprenyltransferase, EC 2.5.1.74
   1-4-Dihydroxy-2-naphthoate + Farnesylfarnesylgeraniol -> CO2 + PPi + 2-Demethylmenaquinol 8  (cytosol)
   Genes: ENSB:X09h2LW85u7r5r7

2. S-adenosylmethione:2-demthylmenaquinole methyltransferase (menaquinone 8), EC 2.1.1.163
   S-Adenosyl-L-methionine + 2-Demethylmenaquinol 8 <-> S-Adenosyl-homocysteine + H+ + Menaquinol 8  (cytosol)
   Genes: ENSB:lPLVWD2F3eQro-I

3. 5-demethylubiquinone-8 methyltransferase, EC 2.1.1.64
   S-Adenosyl-L-methionine + 2-Octaprenyl-3-methyl-5-hydroxy-6-methoxy-1,4-benzoquinol <-> S-Adenosyl-homocysteine + H+ + Ubiquinol-8  (cytosol)
   Genes: ENSB:WgTtiDAfyGspfl4

4. 2-Octaprenyl-6-methoxy-benzoquinol methylase, EC 2.1.1.201
   S-Adenosyl-L-methionine + 2-Octaprenyl-6-methoxy-1,4-benzoquinol <-> S-Adenosyl-homocysteine + H+ + 2-Octaprenyl3-methyl-6-methoxy- 1,4-benzoquinol  (cytosol)
   Genes: ENSB:lPLVWD2F3eQro-I

5. GTP 7,8-8,9-dihydrolase, EC 3.5.4.16
   H2O + GTP -> Formate + H+ + 7,8-Dihydroneopterin 3'-triphosphate  (cytosol)
   Genes: ENSB:ruKLOi9CTlSwaoT

Genes: ENSB:X09h2LW85u7r5r7, ENSB:WgTtiDAfyGspfl4, ENSB:ruKLOi9CTlSwaoT, ENSB:lPLVWD2F3eQro-I

Subsystem: superpathway of chorismate metabolism